tarmodel_candida (hongzhonglu/AlphaGEM): N-Glycan biosynthesis
Organism: an organism or community that the file does not name
19 reactions and 15 genes.
The model file names no subsystems; reactions are grouped by the subsystem or pathway that their identifiers have in BiGG, VMH, KEGG or MetaCyc, so a group may be only a fragment of its pathway.

1. dolichol phosphate transport
   dolichyl phosphate [cytosol] <-> dolichyl phosphate [er]

2. UDP-N-acetyl-D-glucosamine:dolichyl-phosphate N-acetyl-D-glucosamine phosphotransferase, EC 2.7.8.15
   dolichyl phosphate + UDP-N-acetyl-alpha-D-glucosamine <-> N-Acetyl-D-glucosaminyldiphosphodolichol + UMP  (er)
   Genes: A0A1D8PI58
   Note: added after new annotation (PR #142)

3. UDP-N-acetylglucosamine transferase subunit ALG14 (Asparagine-linked glycosylation protein 14), EC 2.4.1.141
   N-Acetyl-D-glucosaminyldiphosphodolichol + UDP-N-acetyl-alpha-D-glucosamine <-> H+ + UDP + N,N'-Chitobiosyldiphosphodolichol  (er)
   Genes: Q5A5N6 and Q5ABE5
   Note: added after new annotation (PR #142)

4. Dolichyl-diphosphate phosphohydrolase, EC 3.6.1.43
   H2O + H+ + Dolichyl diphosphate <-> dolichyl phosphate + phosphate  (er)
   Genes: Q59VX6
   Note: added after new annotation (PR #142) | model.S(602,3615) curated (PR #222)

5. dolichyl beta-D-glucosyl phosphate:D-Glc-alpha-(1->3)-D-Glc-alpha-(1->3)-D-Man-alpha-(1->2)-D-Man-alpha-(1->2)-D-Man-alpha-(1->3)-[D-Man-alpha-(1->2)-D-Man-alpha-(1->3)-[D-Man-alpha-(1->2)-D-Man-alpha-(1->6)]-D-Man-alpha-(1->6)]-D-Man-beta-(1->4)-D-GlcNAc-beta-(1->4)-D-GlcNAc-diphosphodolichol alpha-1,2-glucosyltransferase, EC 2.4.1.256
   H+ + Dolichyl beta-D-glucosyl phosphate + G10599 <-> dolichyl phosphate + G00008  (er)
   Genes: Q59YV2
   Note: added after new annotation (PR #142) | model.S(602,3618) curated (PR #222)

6. Alpha-1,2-mannosyltransferase ALG9 (EC 2.4.1.259) (EC 2.4.1.261) (Asparagine-linked glycosylation protein 9) (Dol-P-Man:Man(6)GlcNAc(2)-PP-Dol alpha-1,2-mannosyltransferase) (Dol-P-Man:Man(8)GlcNAc(2)-PP-Dol alpha-1,2-mannosyltransferase)
   dolichyl D-mannosyl phosphate + G10595 <-> dolichyl phosphate + G10596  (er)
   Genes: A0A1D8PE04
   Note: added after new annotation (PR #142) | model.S(602,3674) curated (PR #222)

7. Alpha-1,2-mannosyltransferase ALG9 (EC 2.4.1.259) (EC 2.4.1.261) (Asparagine-linked glycosylation protein 9) (Dol-P-Man:Man(6)GlcNAc(2)-PP-Dol alpha-1,2-mannosyltransferase) (Dol-P-Man:Man(8)GlcNAc(2)-PP-Dol alpha-1,2-mannosyltransferase)
   dolichyl D-mannosyl phosphate + G10597 <-> G00007 + dolichyl phosphate  (er)
   Genes: A0A1D8PE04
   Note: added after new annotation (PR #142)

8. dolichyl beta-D-glucosyl phosphate:D-Man-alpha-(1->2)-D-Man-alpha-(1->2)-D-Man-alpha-(1->3)-[D-Man-alpha-(1->2)-D-Man-alpha-(1->3)-[D-Man-alpha-(1->2)-D-Man-alpha-(1->6)]-D-Man-alpha-(1->6)]-D-Man-beta-(1->4)-D-GlcNAc-beta-(1->4)-D-GlcNAc-diphosphodolichol alpha-1,3-glucosyltransferase, EC 2.4.1.267
   G00007 + H+ + Dolichyl beta-D-glucosyl phosphate <-> dolichyl phosphate + G10598  (er)
   Genes: A0A1D8PTC1
   Note: added after new annotation (PR #142) | model.S(602,3681) curated (PR #222)

9. Dol-P-Man:Man(7)GlcNAc(2)-PP-Dol alpha-1,6-mannosyltransferase (EC 2.4.1.260) (Asparagine-linked glycosylation protein 12) (Dolichyl-P-Man:Man(7)GlcNAc(2)-PP-dolichyl-alpha-1,6-mannosyltransferase) (Extracellular mutant protein 39) (Mannosyltransferase ALG12)
   dolichyl D-mannosyl phosphate + G10596 <-> dolichyl phosphate + G10597  (er)
   Genes: Q5A5B6
   Note: added after new annotation (PR #142)

10. dolichyl beta-D-glucosyl phosphate:D-Glc-alpha-(1->3)-D-Man-alpha-(1->2)-D-Man-alpha-(1->2)-D-Man-alpha-(1->3)-[D-Man-alpha-(1->2)-D-Man-alpha-(1->3)-[D-Man-alpha-(1->2)-D-Man-alpha-(1->6)]-D-Man-alpha-(1->6)]-D-Man-beta-(1->4)-D-GlcNAc-beta-(1->4)-D-GlcNAc-diphosphodolichol alpha-1,3-glucosyltransferase, EC 2.4.1.265
   H+ + Dolichyl beta-D-glucosyl phosphate + G10598 <-> dolichyl phosphate + G10599  (er)
   Genes: Q5AJD2
   Note: added after new annotation (PR #142) | model.S(602,3682) curated (PR #222)

11. UDPglucose:dolichyl-phosphate beta-D-glucosyltransferase, EC 2.4.1.117
   dolichyl phosphate + UDP-D-glucose <-> 2 H+ + Dolichyl beta-D-glucosyl phosphate + UDP  (er)
   Genes: A0A1D8PSA5
   Note: added after new annotation (PR #142) | MetaNetX ID curated (PR #220) | model.S(602,3689) curated (PR #222)

12. Mannosyl-oligosaccharide glucosidase (EC 3.2.1.106) (Processing A-glucosidase I) (Glucosidase I)
   G00009 + H2O <-> D-glucose + G00171  (er)
   Genes: A0A1D8PMH9
   Note: added after new annotation (PR #142)

13. Glucosidase 2 subunit alpha (EC 3.2.1.84) (Alpha-glucosidase II subunit alpha) (Glucosidase II subunit alpha) (Reversal of TOR2 lethality protein 2)
   H2O + G00171 <-> D-glucose + G00010  (er)
   Genes: Q5A4X3
   Note: added after new annotation (PR #142)

14. Glucosidase 2 subunit alpha (EC 3.2.1.84) (Alpha-glucosidase II subunit alpha) (Glucosidase II subunit alpha) (Reversal of TOR2 lethality protein 2)
   H2O + G00010 <-> D-glucose + G00011  (er)
   Genes: Q5A4X3
   Note: added after new annotation (PR #142)

15. Endoplasmic reticulum mannosyl-oligosaccharide 1,2-alpha-mannosidase (EC 3.2.1.113) (ER alpha-1,2-mannosidase) (Man(9)-alpha-mannosidase), EC 3.2.1.-
   4 H2O + G00011 <-> 4 D-mannose + G00012  (er)
   Genes: A0A1D8PD38
   Note: added after new annotation (PR #142)

16. Alpha-1,3/1,6-mannosyltransferase ALG2 (EC 2.4.1.132) (EC 2.4.1.257) (Asparagine-linked glycosylation protein 2) (GDP-Man:Man(1)GlcNAc(2)-PP-Dol alpha-1,3-mannosyltransferase) (GDP-Man:Man(1)GlcNAc(2)-PP-dolichol mannosyltransferase) (GDP-Man:Man(2)GlcNAc(2)-PP-Dol alpha-1,6-mannosyltransferase)
   GDP-alpha-D-mannose + G00003 <-> H+ + GDP + G00004  (er)
   Genes: Q59LF2
   Note: added after new annotation (PR #142)

17. GDP-D-mannose:D-Man-alpha-(1->3)-D-Man-beta-(1->4)-D-GlcNAc-beta-(1->4)-D-GlcNAc-diphosphodolichol alpha-6-mannosyltransferase, EC 2.4.1.132, 2.4.1.257
   GDP-alpha-D-mannose + G00004 <-> H+ + GDP + G00005  (er)
   Genes: Q59LF2
   Note: added after new annotation (PR #142)

18. GDP-mannose:glycolipid 1,2-alpha-D-mannosyltransferase, EC 2.4.1.131
   2 GDP-alpha-D-mannose + G00005 <-> G10526 + 2 H+ + 2 GDP  (er)
   Genes: Q59S72
   Note: added after new annotation (PR #142)

19. GDP-mannose:glycolipid 1,2-alpha-D-mannosyltransferase, EC 2.4.1.131
   G10526 + 2 GDP-alpha-D-mannose <-> G00006 + 2 H+ + 2 GDP  (er)
   Genes: Q59S72
   Note: added after new annotation (PR #142)

Genes: Q5A5N6, Q5ABE5, Q5A4X3, A0A1D8PI58, A0A1D8PMH9, Q59LF2, Q59VX6, Q59YV2, A0A1D8PD38, Q59S72, A0A1D8PE04, Q5A5B6, A0A1D8PTC1, Q5AJD2, A0A1D8PSA5